Listeria grayi DSM 20601 (opencobra/cobratoolbox), a genome-scale metabolic model of Listeria grayi DSM 20601: subsystems with one or two reactions

Benzoate degradation
- 2-Hydroxymuconate ⇌ 4-Oxalocrotonate in the cytosol. 4-oxalocrotonate tautomerase, encoded by 525367.9.peg.2153.

Tropane, piperidine and pyridine alkaloid biosynthesis
- L-allysine → H2O + H+ + 1-piperideine-6-carboxylate in the cytosol. 2-Aminoadipate 6-semialdehyde (EC 1.2.1.31, 1.4.1.18), no gene assigned.

Biotin metabolism
- Biotinyl-5-AMP + Diphosphate → ATP + Biotin + H+ in the cytosol. biotin-[acetyl-CoA-carboxylase] ligase, irreversible, encoded by 525367.9.peg.1733.
- Holocarboxylase (biotin covalent bound to Lys residue of apoC) + ATP + Bicarbonate → ADP + Carboxybiotin-carboxyl-carrier protein + H+ + phosphate in the cytosol. biotin-carboxyl-carrier-protein:carbon-dioxide ligase (ADP-forming), encoded by 525367.9.peg.1733 and 525367.9.peg.546 and 525367.9.peg.547.

Aminobenzoate degradation
- Benzamide + H2O → benzoate + Ammonium in the cytosol. Acylamide aminohydrolase, encoded by 525367.9.peg.1183.

Nitrogen metabolism
- Carbamate + 2 H+ ⇌ CO2 + Ammonium in the cytosol. carbamate hydro-lyase, no gene assigned.

Oxidative phosphorylation
- 4 H+ [cytosol] + Menaquinol 8 [cytosol] + 0.5 O2 [cytosol] → H2O [cytosol] + 4 H+ [extracellular space] + Menaquinone 8 [cytosol]. Cytochrome oxidase, proton pump (Menaquinol), encoded by HMPREF0556_10284 and HMPREF0556_10283 and HMPREF0556_10282 and HMPREF0556_10281.
- H2O + Diphosphate → H+ + 2 phosphate in the cytosol. Inorganic Diphosphatase (EC 3.6.1.1), encoded by 525367.9.peg.2259 or 525367.9.peg.453.

tRNA Charging
- L-Glutamyl-tRNA(Glu) + H+ + NADPH → L-Glutamate 1-semialdehyde + NADP+ + tRNA (Glu) in the cytosol. glutamyl-tRNA reductase (EC 1.2.1.70), encoded by 525367.9.peg.328.
- ATP + L-glutamate(1-) + tRNA (Glu) → AMP + L-Glutamyl-tRNA(Glu) + Diphosphate in the cytosol. Glutamyl-tRNA synthetase (EC 6.1.1, 6.1.1.17, 6.1.1.24), encoded by 525367.9.peg.1015.

Miscellaneous
- CO2 + H2O ⇌ H+ + Bicarbonate in the cytosol. Carboxylic Acid Dissociation, encoded by 525367.9.peg.1568.

Biosynthesis of siderophore group nonribosomal peptides
- H2O + Isochorismate → 2,3-Dihydro-2,3-dihydroxybenzoate + pyruvate in the cytosol. isochorismatase (EC 3.3.2.1), encoded by 525367.9.peg.1268 or 525367.9.peg.454.

Lipoate metabolism
- ATP + Lipoate ⇌ lipoyl-AMP(1-) + Diphosphate in the cytosol. RE1944 (EC 2.7.7.63, 6.3.1.20), encoded by 525367.9.peg.2151 or 525367.9.peg.767 or 525367.9.peg.943.

Others
- 5-Hydroxyisourate + H2O ⇌ (R)-Allantoin + CO2 in the cytosol. RE3351C, no gene assigned.
- H2O + Peptide-L-methionine + Oxidized thioredoxin ⇌ Peptide-L-methionine (R)-S-oxide + Reduced thioredoxin in the cytosol. Peptide-methionine thioredoxin-disulfide S-oxidoreductase, encoded by 525367.9.peg.1036.

Vitamin B12 metabolism
- 2 S-Adenosyl-L-methionine + Uroporphyrinogen III → 2 S-Adenosyl-L-homocysteine + dihydrosirohydrochlorin + H+ in the cytosol. uroporphyrinogen methyltransferase (EC 2.1.1.107), encoded by 525367.9.peg.1561.
- dihydrosirohydrochlorin + NAD+ → H+ + NADH + sirohydrochlorin in the cytosol. sirohydrochlorin dehydrogenase (NAD) (EC 1.3.1.76), encoded by 525367.9.peg.1561.

Sulfur metabolism
- H+ + NADPH + Oxidized thioredoxin ⇌ NADP+ + Reduced thioredoxin in the cytosol. Thioredoxin reductase (EC 1.8.1.9), encoded by 525367.9.peg.1684 or 525367.9.peg.2262 or 525367.9.peg.2362.